MGYG000318321.gff (ParkinsonLab/ChickenGIT_modeling): acetylene degradation
Organism: an organism or community that the file does not name
21 reactions and 7 genes.

reaction | equation | compartment | EC | gene rule | PMID
ATP:acetate phosphotransferase | ATP + Acetate <-> ADP + Acetylphosphate | cytosol | 2.7.2.1 | MGYG000318321_1_149189_147990 | -
acetyl-CoA:phosphate acetyltransferase | Phosphate + Acetyl-CoA <-> CoA + Acetylphosphate | cytosol | 2.3.1.8 | MGYG000318321_1_150190_149216 | -
Ethanol:NAD+ oxidoreductase | NAD + Ethanol <-> H+ + NADH + Acetaldehyde | cytosol | 1.1.1.1 | MGYG000318321_12_8713_6134 | -
acetaldehyde:NAD+ oxidoreductase (CoA-acetylating) | NAD + CoA + Acetaldehyde <-> H+ + Acetyl-CoA + NADH | cytosol | 1.2.1.10 | MGYG000318321_12_8713_6134 | -
Glycerol:NAD+ oxidoreductase | NAD + Glycerol <-> H+ + NADH + D-Glyceraldehyde | cytosol | 1.1.1.1 | MGYG000318321_12_8713_6134 or MGYG000318321_27_19321_20379 or MGYG000318321_6_69739_70824 | -
butanal:NAD+ oxidoreductase (CoA-acylating) | NAD + CoA + Butanal <-> H+ + NADH + Butyryl-CoA | cytosol | 1.2.1.57 | MGYG000318321_12_8713_6143 | -
Retinol:NAD+ oxidoreductase | NAD + Retinol <-> H+ + NADH + Retinal | cytosol | 1.1.1.1 | MGYG000318321_12_8713_6134 | -
Propane-1,3-diol:NAD+ 1-oxidoreductase | H+ + NADH + Propanal <-> NAD + Optal | cytosol | 1.1.1.1 | MGYG000318321_12_8713_6134 or MGYG000318321_5_103247_104422 | -
Phenylethylalcohol:NAD+ oxidoreductase | NAD + 2-phenylethanol <-> H+ + NADH + alpha-Tolualdehyde | cytosol | 1.1.1.1 | MGYG000318321_12_8713_6134 | -
4-Hydroxyphenylethanol:NAD+ oxidoreductase | NAD + Tyrosol <-> H+ + NADH + 4-Hydroxyphenylacetaldehyde | cytosol | 1.1.1.1 | MGYG000318321_12_8713_6134 | -
rxn03282 | NAD + 5beta-Cholestane-3alpha,7alpha,26-triol <-> H+ + NADH + 3alpha,7alpha-Dihydroxy-5beta-cholestan-26-al | cytosol | 1.1.1.1 | MGYG000318321_12_8713_6134 | -
3,4-Dihydroxyphenylethyleneglycol:NAD+ oxidoreductase | NAD + 3,4-Dihydroxyphenylethyleneglycol <-> H+ + NADH + 3,4-Dihydroxymandelaldehyde | cytosol | 1.1.1.1 | MGYG000318321_12_8713_6134 | -
3-Methylbutanol:NAD(P) oxidoreductase | NAD + Isoamyl alcohol <-> H+ + NADH + 3-Methylbutanal | cytosol | 1.1.1.1 | MGYG000318321_12_8713_6134 | -
1-hydroxymethylnaphthalene:NAD+ oxidoreductase | NAD + 1-Naphthalenemethanol <-> H+ + NADH + 1-Naphthaldehyde | cytosol | 1.1.1.1 | MGYG000318321_12_8713_6134 | -
(2-naphthyl)methanol:NAD+ oxidoreductase | NAD + (2-Naphthyl)methanol <-> H+ + NADH + 2-Naphthaldehyde | cytosol | 1.1.1.1 | MGYG000318321_12_8713_6134 | -
Trichloroethanol:NAD+ oxidoreductase | H+ + NADH + Chloral hydrate -> H2O + NAD + Trichloroethanol | cytosol | 1.1.1.1 | MGYG000318321_12_8713_6134 | -
alcophosphamide:NAD+ oxidoreductase | H+ + NADH + Aldophosphamide <-> NAD + Alcophosphamide | cytosol | 1.1.1.1 | MGYG000318321_12_8713_6134 | -
2-phenyl-1,3-propanediol monocarbamate:NAD+ oxidoreductase | NAD + 2-Phenyl-1,3-propanediol monocarbamate <-> H+ + NADH + 3-Carbamoyl-2-phenylpropionaldehyde | cytosol | 1.1.1.1 | MGYG000318321_12_8713_6134 | -
4-hydroxy-5-phenyltetrahydro-1,3-oxazin-2-one:NAD+ oxidoreductase | NAD + 4-Hydroxy-5-phenyltetrahydro-1,3-oxazin-2-one <-> H+ + NADH + 5-Phenyl-1,3-oxazinane-2,4-dione | cytosol | 1.1.1.1 | MGYG000318321_12_8713_6134 | -
trans-3-Chloro-2-propene-1-ol:NAD+ oxidoreductase | NAD + trans-3-Chloro-2-propene-1-ol <-> H+ + NADH + 3-Chloroallyl aldehyde | cytosol | 1.1.1.1 | MGYG000318321_12_8713_6134 | -
cis-3-Chloro-2-propene-1-ol:NAD+ oxidoreductase | NAD + cis-3-Chloro-2-propene-1-ol <-> H+ + NADH + cis-3-Chloroallyl aldehyde | cytosol | 1.1.1.1 | MGYG000318321_12_8713_6134 | -

Genes: MGYG000318321_12_8713_6134, MGYG000318321_1_150190_149216, MGYG000318321_1_149189_147990, MGYG000318321_27_19321_20379, MGYG000318321_6_69739_70824, MGYG000318321_12_8713_6143, MGYG000318321_5_103247_104422